De Novo Triacylglycerol Biosynthesis TG(22:4(7Z,10Z,13Z,16Z)/18:1(9Z)/20:4(8Z,11Z,14Z,17Z)) (SMP0025303, PW026178)

Organism: Homo sapiens
Category: Metabolic

Description:
A triglyceride (TG, triacylglycerol, TAG, or triacylglyceride) is an ester derived from glycerol and three fatty acids. Triglycerides are the main constituents of body fat in humans and other animals, as well as vegetable fat. They are also present in the blood to enable the bidirectional transference of adipose fat and blood glucose from the liver, and are a major component of human skin oils. (Wikipedia) De novo biosynthesis of triglycerides is also known as the phosphatidic acid pathway, and it is mainly associated with the liver and adipose tissue. All membrane-localized enzymes are coloured dark green in the image. First, dihydroxyacetone phosphate (or glycerone phosphate) from glycolysis is used by the cytosolic enzyme glycerol-3-phosphate dehydrogenase [NAD(+)] to synthesize sn-glycerol 3-phosphate. Second, the mitochondrial outer membrane enzyme glycerol-3-phosphate acyltransferase esterifies an acyl-group to the sn-1 position of sn-glycerol 3-phosphate to form 1-acyl-sn-glycerol 3-phosphate (lysophosphatidic acid or LPA). The next three steps are localized to the endoplasmic reticulum membrane. The enzyme 1-acyl-sn-glycerol-3-phosphate acyltransferase converts LPA into phosphatidic acid (1,2-diacyl-sn-glycerol 3-phosphate) by esterifying an acyl-group to the sn-2 position of the glycerol backbone. Next, magnesium-dependent phosphatidate phosphatase catalyzes the conversion of phosphatidic acid into diacylglycerol. Last, the enzyme diacylglycerol O-acyltransferase synthesizes triacylglycerol from diacylglycerol and a fatty acyl-CoA.

Reactions and transport:
1. NADH + Dihydroxyacetone phosphate + Hydrogen Ion => NAD + Glycerol 3-phosphate; catalysed by Glycerol-3-phosphate dehydrogenase [NAD(+)], cytoplasmic (GPD1)
2. Glycerol 3-phosphate + Adrenoyl-CoA => Coenzyme A + LPA(22:4(7Z,10Z,13Z,16Z)/0:0); catalysed by Glycerol-3-phosphate acyltransferase 1, mitochondrial (GPAM)
3. LPA(22:4(7Z,10Z,13Z,16Z)/0:0) + Oleoyl-CoA => Coenzyme A + PA(22:4(7Z,10Z,13Z,16Z)/18:1(9Z)); catalysed by 1-acyl-sn-glycerol-3-phosphate acyltransferase alpha (AGPAT1)
4. Water + PA(22:4(7Z,10Z,13Z,16Z)/18:1(9Z)) => DG(22:4(7Z,10Z,13Z,16Z)/18:1(9Z)/0:0) + Phosphate; catalysed by Phosphatidate phosphatase LPIN1 (LPIN1)
5. DG(22:4(7Z,10Z,13Z,16Z)/18:1(9Z)/0:0) + Eicosatetraenoyl-CoA => Coenzyme A + TG(22:4(7Z,10Z,13Z,16Z)/18:1(9Z)/20:4(8Z,11Z,14Z,17Z)); catalysed by Diacylglycerol O-acyltransferase 1 (DGAT1)

Linked pathways:
Glycolysis via Dihydroxyacetone phosphate

Proteins:
Glycerol-3-phosphate acyltransferase 1, mitochondrial (GPAM, Q9HCL2); Glycerol-3-phosphate dehydrogenase [NAD(+)], cytoplasmic (GPD1, P21695); 1-acyl-sn-glycerol-3-phosphate acyltransferase alpha (AGPAT1, Q99943); Diacylglycerol O-acyltransferase 1 (DGAT1, O75907); Phosphatidate phosphatase LPIN1 (LPIN1, Q14693)

Metabolites:
Adrenoyl-CoA; Coenzyme A; DG(22:4(7Z,10Z,13Z,16Z)/18:1(9Z)/0:0); Dihydroxyacetone phosphate; Eicosatetraenoyl-CoA; Glycerol 3-phosphate; Hydrogen Ion; LPA(22:4(7Z,10Z,13Z,16Z)/0:0); NAD; NADH; Oleoyl-CoA; PA(22:4(7Z,10Z,13Z,16Z)/18:1(9Z)); Phosphate; TG(22:4(7Z,10Z,13Z,16Z)/18:1(9Z)/20:4(8Z,11Z,14Z,17Z)); Water

References:
PMID 18238778, PMID 21873652, PMID 16214399, PMID 8944226, PMID 24549054, PMID 7772607, PMID 14702039, PMID 17974005